AGORA2 Salmonella enterica subsp enterica serovar Heidelberg str 41566: Aminosugar metabolism
Organism: Salmonella enterica subsp enterica serovar Heidelberg str 41566
20 reactions and 34 genes.

1. N-Acetylneuraminate lyase (ACNML), EC 4.1.3.3
   N-acetylneuraminate → N-acetyl-D-mannosamine + Pyruvate  (cytosol)
   Genes: (SEEH1566_RS31125 or WP_001029665.1) or (WP_001029665.1 or SEEH1566_RS31125)
   Rhea 23299; KEGG R01811; MetaNetX MNXR95296

2. N-Acetyl-D-Mannosamine Kinase (AMANK), EC 2.7.1.60
   N-acetyl-D-mannosamine + ATP → N-acetyl-D-mannosamine 6-phosphate(2-) + ADP + H+  (cytosol)
   Genes: WP_000208971.1 or SEEH1566_RS31140
   Rhea 25256; KEGG R02705; MetaNetX MNXR95805

3. N-acetylmannosamine 6-phosphate epimerase (AMANAPEr), EC 5.1.3.9
   N-acetyl-D-mannosamine 6-phosphate(2-) ⇌ N-acetyl-D-glucosamine 6-phosphate(2-)  (cytosol)
   Genes: WP_000054243.1 or SEEH1566_RS47175 or SEEH1566_RS31135 or WP_000054441.1
   MetaNetX MNXR81674

4. Phosphoacetylglucosamine Mutase (ACGAMPM), EC 5.4.2.3
   N-acetyl-D-glucosamine 6-phosphate(2-) ⇌ N-Acetyl-D-glucosamine 1-phosphate  (cytosol)
   Genes: SEEH1566_RS27625 or WP_000816454.1
   MetaNetX MNXR95250

5. UDP-N-Acetylglucosamine Diphosphorylase (UAGDP), EC 2.7.7.23
   N-Acetyl-D-glucosamine 1-phosphate + H+ + UTP → Diphosphate + UDP-N-acetyl-alpha-D-glucosamine(2-)  (cytosol)
   Genes: 1124942.3.2502_5_4.peg
   MetaNetX MNXR105033

6. UDP-N-acetylglucosamine 2-epimerase (UAG2E), EC 5.1.3.14
   UDP-N-acetyl-alpha-D-glucosamine(2-) ⇌ UDP-N-acetyl-D-mannosamine  (cytosol)
   Genes: SEEH1566_RS40765
   MetaNetX MNXR55976

7. UDP-N-acetyl-D-mannosamine oxidoreductase (UACMAMO), EC 1.1.1.336
   H2O + 2 NAD+ + UDP-N-acetyl-D-mannosamine → 3 H+ + 2 NADH + UDP-N-acetyl-D-mannosaminouronate  (cytosol)
   Genes: SEEH1566_RS40760 or WP_000011243.1
   MetaNetX MNXR55975

8. UDP-N-acetyl-D-glucosamine 2-epimerase (Hydrolysis) (UAG2EMA), EC 3.2.1.183, 5.1.3.14, 5.1.3.7
   H2O + UDP-N-acetyl-alpha-D-glucosamine(2-) ⇌ N-acetyl-D-mannosamine + H+ + UDP  (cytosol)
   Genes: SEEH1566_RS40765
   KEGG R00414; MetaNetX MNXR105025

9. UDP-N-Acetylglucosamine 4-Epimerase (UAG4E), EC 5.1.3.7
   UDP-N-acetyl-alpha-D-glucosamine(2-) ⇌ UDP-N-acetyl-D-galactosamine(2-)  (cytosol)
   Genes: SEEH1566_RS29625 or (WP_001265465.1 or SEEH1566_RS41915 or SEEH1566_RS29625)
   MetaNetX MNXR55978

10. UDP-N-acetylglucosamine acyltransferase (UAGAAT), EC 2.3.1.129
   (R)-3-Hydroxytetradecanoyl-[acyl-carrier protein] + UDP-N-acetyl-alpha-D-glucosamine(2-) ⇌ acyl carrier protein + UDP-3-O-(3-hydroxytetradecanoyl)-N-acetylglucosamine  (cytosol)
   Genes: WP_000565951.1 or SEEH1566_RS35300
   MetaNetX MNXR38095

11. UDP-N-acetylglucosamine 1-carboxyvinyltransferase (EC 2.5.1.7) (UAGCVT_r)
   Phosphoenolpyruvate + UDP-N-acetyl-alpha-D-glucosamine(2-) ⇌ phosphate + UDP-N-acetyl-3-O-(1-carboxyvinyl)-D-glucosamine  (cytosol)
   Genes: WP_000357288.1 or SEEH1566_RS31285
   MetaNetX MNXR55980

12. N-Acetylglucosamine-6-Phosphate Deacetylase (AGDC), EC 3.5.1.25
   N-acetyl-D-glucosamine 6-phosphate(2-) + H2O → Acetate + D-Glucosamine 6-phosphate  (cytosol)
   Genes: WP_000271184.1 or SEEH1566_RS36150
   Rhea 22939; KEGG R02059; MetaNetX MNXR95528

13. Glucosamine-6-Phosphate Deaminase (G6PDA), EC 3.5.99.6
   D-Glucosamine 6-phosphate + H2O → D-Fructose 6-phosphate + Ammonium  (cytosol)
   Genes: SEEH1566_RS36145 or WP_001237059.1
   Rhea 12175; KEGG R00765; MetaNetX MNXR99905

14. Glutamine-Fructose-6-Phosphate Transaminase (GF6PTA), EC 2.6.1.16
   D-Fructose 6-phosphate + L-glutamine → D-Glucosamine 6-phosphate + L-glutamate  (cytosol)
   Genes: 1124942.3.2503.peg or 1124942.3.4475.peg or 1124942.3.571.peg
   MetaNetX MNXR100107

15. Hexosaminidase (AHEXASE3), EC 3.2.1.52
   N,N-diacetylchitobiose + H2O ⇌ 2 N-acetyl-D-glucosamine  (cytosol)
   Genes: WP_000529340.1
   MetaNetX MNXR5635

16. N-Acetylglucosamine Kinase (ACGAMK), EC 2.7.1.59
   N-acetyl-D-glucosamine + ATP → N-acetyl-D-glucosamine 6-phosphate(2-) + ADP + H+  (cytosol)
   Rhea 17420; KEGG R01201; MetaNetX MNXR95249

17. CDPglucose 4,6-hydro-lyase (CDPGHL), EC 4.2.1.45
   CDPglucose → CDP-4-dehydro-6-deoxy-D-glucose + H2O  (cytosol)
   Genes: SEEH1566_RS41920 or (SEEH1566_RS29555 or WP_001115217.1)
   MetaNetX MNXR15051

18. UDPglucosamine 4-epimerase (G4E)
   UDP-glucosamine ⇌ UDP-galactosamine  (cytosol)
   Genes: WP_001265465.1 or SEEH1566_RS41915 or SEEH1566_RS29625

19. Hexokinase (D-Glucosamine:ATP) (HEX10), EC 2.7.1.1, 2.7.1.8
   ATP + D-Glucosamine → ADP + D-Glucosamine 6-phosphate + H+  (cytosol)
   Rhea 10951; KEGG R01961; MetaNetX MNXR100613

20. UDPgalactopyranose mutase (UDPGALM), EC 5.4.99.9
   UDP-D-galactose(2-) → UDP-D-galacto-1,4-furanose  (cytosol)
   Genes: WP_001682272.1 or SEEH1566_RS35970
   MetaNetX MNXR55999

Genes: SEEH1566_RS27625, WP_000816454.1, SEEH1566_RS31125, WP_001029665.1, WP_000271184.1, SEEH1566_RS36150, WP_000529340.1, WP_000054243.1, SEEH1566_RS47175, SEEH1566_RS31135, WP_000054441.1, WP_000208971.1, SEEH1566_RS31140, SEEH1566_RS41920, SEEH1566_RS29555, WP_001115217.1, WP_001265465.1, SEEH1566_RS41915, SEEH1566_RS29625, SEEH1566_RS36145, WP_001237059.1, 1124942.3.2503.peg, 1124942.3.4475.peg, 1124942.3.571.peg, SEEH1566_RS40760, WP_000011243.1, SEEH1566_RS40765, WP_000565951.1, SEEH1566_RS35300, WP_000357288.1, SEEH1566_RS31285, 1124942.3.2502_5_4.peg, WP_001682272.1, SEEH1566_RS35970